One subsystem of EMBL GEMs Escherichia coli UMN026, a genome-scale metabolic model of Escherichia coli UMN026: 13 reactions and 18 genes.
The model file names no subsystems; reactions are grouped by the subsystem or pathway that their identifiers have in BiGG, VMH, KEGG or MetaCyc, so a group may be only a fragment of its pathway.

1. D-serine dehydrogenase
   NADP+ + D-Serine ⇌ 2-Aminomalonate semialdehyde + H+ + NADPH  (cytosol)
   Genes: YP_002412541.1

2. L-serine dehydrogenase, EC 1.1.1.276
   NADP+ + L-Serine ⇌ 2-Aminomalonate semialdehyde + H+ + NADPH  (cytosol)
   Genes: YP_002412541.1

3. Glycerate kinase, EC 2.7.1.31
   ATP + (R)-Glycerate → D-Glycerate 2-phosphate + ADP + H+  (cytosol)
   Genes: YP_002414265.4

4. Phosphoglycerate dehydrogenase, EC 1.1.1.95
   3-Phospho-D-glycerate + NAD+ → 3-Phosphohydroxypyruvate + H+ + NADH  (cytosol)
   Genes: YP_002413936.1

5. Phosphoserine transaminase, EC 2.6.1.52
   3-Phosphohydroxypyruvate + L-Glutamate → 2-Oxoglutarate + O-Phospho-L-serine  (cytosol)
   Genes: YP_002411853.1

6. Phosphoserine phosphatase (L-serine), EC 3.1.3.3
   H2O + O-Phospho-L-serine → Phosphate + L-Serine  (cytosol)
   Genes: YP_002414508.1 or YP_002415585.1

7. Glycine hydroxymethyltransferase, reversible, EC 2.1.2.1
   L-Serine + 5,6,7,8-Tetrahydrofolate ⇌ Glycine + H2O + 5,10-Methylenetetrahydrofolate  (cytosol)
   Genes: YP_002413573.1

8. Glycine C-acetyltransferase, EC 2.3.1.37
   Acetyl-CoA + Glycine ⇌ L-2-Amino-3-oxobutanoate + CoA  (cytosol)
   Genes: YP_002414125.1 or YP_002414773.1

9. L-serine deaminase, EC 4.3.1.19
   L-Serine → Ammonium + Pyruvate  (cytosol)
   Genes: YP_002412831.1 or YP_002413812.1 or YP_002414255.1 or YP_002414874.1 or YP_002414929.1

10. Phospho-L-serine phosphatase (periplasmic), EC 3.1.3.3
   H2O + O-Phospho-L-serine → Phosphate + L-Serine  (periplasm)
   Genes: YP_002415196.1

11. Sarcosine oxidase, EC 1.5.3.1
   H2O + O2 + Sarcosine → Formaldehyde + Glycine + Hydrogen peroxide  (cytosol)
   Genes: YP_002411986.1

12. D-serine deaminase, EC 4.3.1.18
   D-Serine → Ammonium + Pyruvate  (cytosol)
   Genes: YP_002413402.1

13. L-threonine dehydrogenase, EC 1.1.1.103
   NAD+ + L-Threonine → L-2-Amino-3-oxobutanoate + H+ + NADH  (cytosol)
   Genes: YP_002414772.1

Genes: YP_002412541.1, YP_002413573.1, YP_002414125.1, YP_002414773.1, YP_002414265.4, YP_002413936.1, YP_002411853.1, YP_002414508.1, YP_002415585.1, YP_002415196.1, YP_002411986.1, YP_002413402.1, YP_002412831.1, YP_002413812.1, YP_002414255.1, YP_002414874.1, YP_002414929.1, YP_002414772.1

Subsystem: Glycine and Serine Metabolism